One subsystem of Model Exported from COBRA Toolbox (emilpaulitz/PCM), a genome-scale metabolic model of an organism or community that the file does not name: 10 reactions and 3 genes.

1. Phosphoglucomutase, EC 5.4.2.2
   beta-D-glucose 6-phosphate + 0.0395638 prot_G01326 → Glucose 1-phosphate  (chloroplast)
   Genes: ATws_4_5G50410

2. Phosphoglucomutase (reversible), EC 5.4.2.2
   Glucose 1-phosphate + 0.11664 prot_G01326 → beta-D-glucose 6-phosphate  (chloroplast)
   Genes: ATws_4_5G50410

3. alpha-D-glucose 1,6-phosphomutase, EC 5.4.2.2
   2 H+, proton + Glucose 1-phosphate + 0.11664 prot_G01326 → D-Glucose 6-phosphate  (chloroplast)
   Genes: ATws_4_5G50410

4. alpha-D-glucose 1,6-phosphomutase (reversible), EC 5.4.2.2
   D-Glucose 6-phosphate + 0.0395638 prot_G01326 → 2 H+, proton + Glucose 1-phosphate  (chloroplast)
   Genes: ATws_4_5G50410

5. UDPG pyrophosphorylase, EC 2.7.7.9
   Uridine triphosphate + H+, proton + Glucose 1-phosphate + 0.0365105 prot_G00674 → Diphosphate, Pyrophosphate + UDP-Glucose  (chloroplast)
   Genes: ATws_4_3G51220

6. UDPG pyrophosphorylase (reversible), EC 2.7.7.9
   Diphosphate, Pyrophosphate + UDP-Glucose + 0.0365105 prot_G00674 → Uridine triphosphate + H+, proton + Glucose 1-phosphate  (chloroplast)
   Genes: ATws_4_3G51220

7. UDP-glucose:D-fructose-6-phosphate 2-alpha-D-glucosyltransferase, EC 2.4.1.14
   UDP-Glucose + D-Fructose 6-phosphate + 0.447296 prot_standard → Uridine diphosphate + H+, proton + Sucrose 6'-phosphate  (chloroplast)
   Note: Evidence and GPR from Uniprot or BRENDA

8. sucrose-6F-phosphate phosphohydrolase, EC 3.1.3.24
   H2O, water + Sucrose 6'-phosphate + 0.447296 prot_standard → Orthophosphate + 2 H+, proton + Sucrose  (chloroplast)
   Note: Evidence and GPR from Uniprot or BRENDA

9. alpha-D-Glucose 6-phosphate ketol-isomerase, EC 5.3.1.9
   alpha-D-Glucose 6-phosphate + 0.00466817 prot_G01177 → D-Fructose 6-phosphate  (chloroplast)
   Genes: ATws_4_4G31790

10. alpha-D-Glucose 6-phosphate ketol-isomerase (reversible), EC 5.3.1.9
   D-Fructose 6-phosphate + 0.0239154 prot_G01177 → alpha-D-Glucose 6-phosphate  (chloroplast)
   Genes: ATws_4_4G31790

Subsystem: MetaCyc:sucrose biosynthesis II